tetrapyrrole biosynthesis I (from glutamate) in an organism or community that the file does not name
Subsystem of filtered-Reactions.tbl (DriesClose/Validation-PaRMMoSaHN), a genome-scale metabolic model of an organism or community that the file does not name. It holds 5 reactions and 5 genes.

- 2 5-Aminolevulinate → 2 H2O + H+ + Porphobilinogen in the cytosol. 5-aminolevulinate hydro-lyase (adding 5-aminolevulinate and cyclizing; porphobilinogen-forming) (EC 4.2.1.24), encoded by HFBJIN_07190.
- H2O + 4 Porphobilinogen → 4 NH3 + Hydroxymethylbilane in the cytosol. porphobilinogen:(4-[2-carboxyethyl]-3-[carboxymethyl]pyrrol-2-yl)methyltransferase (hydrolysing) (EC 2.5.1.61, 4.3.1.8), encoded by HFBJIN_07180.
- Hydroxymethylbilane ⇌ H2O + UroporphyrinogenIII in the cytosol. Hydroxymethylbilane hydro-lyase(cyclizing) (EC 4.2.1.75), encoded by HFBJIN_07185.
- 5-Aminolevulinate ⇌ L-Glutamate1-semialdehyde in the cytosol. (S)-4-Amino-5-oxopentanoate 4,5-aminomutase (EC 5.4.3.8), encoded by HFBJIN_07195.
- ATP + L-Glutamate + tRNA-Glu → PPi + H+ + AMP + L-Glutamyl-tRNA-Glu in the cytosol. L-Glutamate:tRNA(Glu) ligase (AMP-forming) (EC 6.1.1.17), encoded by HFBJIN_07700.